One subsystem of AGORA2 Klebsiella pneumoniae VAKPC269, a genome-scale metabolic model of Klebsiella pneumoniae VAKPC269, version 2.01: 19 reactions and 18 genes.
Reactions are grouped by the subsystem they have in other AGORA2 strains.

1. 1-deoxy-D-xylulose 5-phosphate synthase, EC 4.1.3.37
   Glyceraldehyde 3-phosphate + H+ + Pyruvate → CO2 + 1-deoxy-D-xylulose 5-phosphate  (cytoplasm)
   Genes: 1284826.3.4215.peg

2. 1-deoxy-D-xylulose reductoisomerase, reversible, EC 1.1.1.267
   1-deoxy-D-xylulose 5-phosphate + H+ + NADPH ⇌ 2-C-methyl-D-erythritol 4-phosphate + NADP+  (cytoplasm)
   Genes: HK43_RS16505 or WP_002889310.1

3. 2-C-methyl-D-erythritol 4-phosphate cytidylyltransferase, EC 2.7.7.60
   2-C-methyl-D-erythritol 4-phosphate + CTP + H+ → 4-(cytidine 5-diphospho)-2-C-methyl-D-erythritol + Diphosphate  (cytoplasm)
   Genes: HK43_RS24455 or WP_004151063.1

4. 4-(cytidine 5-diphospho)-2-C-methyl-D-erythritol kinase, EC 2.7.1.148
   4-(cytidine 5-diphospho)-2-C-methyl-D-erythritol + ATP → 2-phospho-4-(cytidine 5-diphospho)-2-C-methyl-D-erythritol + ADP + H+  (cytoplasm)
   Genes: HK43_RS20340

5. 2-C-methyl-D-erythritol 2,4-cyclodiphosphate synthase, EC 4.6.1.12
   2-phospho-4-(cytidine 5-diphospho)-2-C-methyl-D-erythritol → 2-C-methyl-D-erythritol 2,4-cyclodiphosphate + CMP  (cytoplasm)
   Genes: WP_002915113.1 or HK43_RS24460

6. 2C-methyl-D-erythritol 2,4 cyclodiphosphate dehydratase, EC 1.17.7.1
   2-C-methyl-D-erythritol 2,4-cyclodiphosphate + NADH → 1-hydroxy-2-methyl-2-(E)-butenyl 4-diphosphate + H2O + NAD+  (cytoplasm)
   Genes: HK43_RS14030

7. 1-hydroxy-2-methyl-2-(E)-butenyl 4-diphosphate reductase (dmpp), EC 1.17.1.2
   1-hydroxy-2-methyl-2-(E)-butenyl 4-diphosphate + H+ + NADH → Dimethylallyl diphosphate + H2O + NAD+  (cytoplasm)
   Genes: WP_002887979.1 or HK43_RS16910

8. Dimethylallyl-diphosphate:aspulvinone-E dimethylallyltransferase
   Aspulvinone E + 2 Dimethylallyl diphosphate ⇌ Aspulvinone H + 2 Diphosphate  (cytoplasm)
   Genes: HK43_RS02110

9. 4-hydroxy-3-methylbut-2-enyl diphosphate reductase (NADP), reversible, EC 1.17.1.2
   1-hydroxy-2-methyl-2-(E)-butenyl 4-diphosphate + H+ + NADPH ⇌ Dimethylallyl diphosphate + H2O + NADP+  (cytoplasm)
   Genes: HK43_RS16910 or WP_002887979.1

10. dimethylallyl-diphosphate:leachianone-G 2-dimethylallyltransferase
   Dimethylallyl diphosphate + Leachianone G ⇌ Diphosphate + Sophoraflavanone G  (cytoplasm)
   Genes: HK43_RS25155

11. dimethylallyl-diphosphate:naringenin 8-dimethylallyltransferase
   Dimethylallyl diphosphate + Naringenin ⇌ Flavaprenin + Diphosphate  (cytoplasm)
   Genes: WP_002882914.1 or HK43_RS09310

12. 1-hydroxy-2-methyl-2-(E)-butenyl 4-diphosphate reductase (ipdp), EC 1.17.1.2
   1-hydroxy-2-methyl-2-(E)-butenyl 4-diphosphate + H+ + NADH → H2O + Isopentenyl diphosphate + NAD+  (cytoplasm)
   Genes: WP_002887979.1 or HK43_RS16910

13. geranylgeranyltranstransferase, EC 2.5.1.81
   2-trans,6-trans,10-trans-geranylgeranyl diphosphate(3-) + Isopentenyl diphosphate → all-trans-Pentaprenyl diphosphate + Diphosphate  (cytoplasm)
   Genes: WP_002918380.1 or HK43_RS11070

14. trans-pentaprenyltranstransferase, EC 2.5.1.90
   Isopentenyl diphosphate + all-trans-Pentaprenyl diphosphate → all-trans-Hexaprenyl diphosphate + Diphosphate  (cytoplasm)
   Genes: WP_002918380.1 or HK43_RS11070

15. trans-hexaprenyltranstransferase, EC 2.5.1.30
   all-trans-Hexaprenyl diphosphate + Isopentenyl diphosphate → all-trans-Heptaprenyl diphosphate + Diphosphate  (cytoplasm)
   Genes: WP_002918380.1 or HK43_RS11070

16. all-trans-Heptaprenyltransferase, EC 2.5.1.90
   all-trans-Heptaprenyl diphosphate + Isopentenyl diphosphate → all-trans-Octaprenyl diphosphate + Diphosphate  (cytoplasm)
   Genes: HK43_RS11070 or WP_002918380.1

17. isopentenyl-diphosphateNAD(P)+ oxidoreductase, EC 1.17.1.2
   1-hydroxy-2-methyl-2-(E)-butenyl 4-diphosphate + H+ + NADPH → H2O + Isopentenyl diphosphate + NADP+  (cytoplasm)
   Genes: WP_002887979.1 or HK43_RS16910

18. S-prenyl-L-cysteine:oxygen oxidoreductase
   H2O + O2 + Prenyl-L-cysteine → L-cysteine + Hydrogen peroxide + Prenal  (cytoplasm)
   Genes: WP_002886721.1

19. solanesyl-diphosphate:4-hydroxybenzoate nonaprenyltransferase
   4-hydroxybenzoate + all-trans-Nonaprenyl diphosphate; solanesyl diphosphate ⇌ Nonaprenyl-4-hydroxybenzoate + Diphosphate  (cytoplasm)
   Genes: HK43_RS02110

Subsystem: Terpenoid backbone biosynthesis